Organism: Escherichia coli
Category: Metabolic

Description
Phospholipids are membrane components in E. coli. The major phospholipids of E. coli are phosphatidylethanolamine, phosphatidylglycerol and cardiolipin. All phospholipids contain sn-glycerol-3-phosphate esterified with fatty acids at the sn-1 and sn-2 positions. The reaction starts from a glycerone phosphate (dihydroxyacetone phosphate) produced in glycolysis. The glycerone phosphate is transformed to a sn-glycerol 3-phosphate (glycerol 3 phosphate) by NADPH driven glycerol-3-phosphate dehydrogenase. Sn-glycerol 3-phosphate is transformed to a 1-acyl-sn-glycerol 3-phosphate(1-oleyl-2-lyso-phosphatidate , 1-palmitoylglycerol 3-phosphate , 1-stearoyl-sn-glycerol 3-phosphate). This can be achieve by a sn-glycerol-3-phosphate 1-0-acyltransferase that interacts either with a long-chain acyl-CoA or with an acyl-[acp]. The 1-acyl-sn-glycerol 3-phosphate is transformed into a 1,2-diacyl-sn-glycerol 3-phosphate through a 1-acylglycerol-3-phosphate O-acyltransferase. This compound is then converted into a CPD-diacylglycerol through a CTP (phosphatidate cytididyltransferase. CPD-diacylglycerol can be transformed either to a L-1-phosphatidylserine or a L-1-phosphatidylglycerol-phosphate through a phosphatidylserine synthase or a phosphatidylglycerophosphate synthase respectively. The L-1-phosphatidylserine transforms into L-1-phosphatidylethanolamine through a phosphatidylserine decarboxylase, o the other hand L-1-phosphatidylglycerol-phosphate gets transformed into a L-1-phosphatidyl-glycerol through a phosphatidylglycerophosphatase. These 2 products combines produce a cardiolipin and a ethanolamine. The L-1 phosphatidyl-glycerol can also interact with cardiolipin synthase resulting in a glycerol and a cardiolipin.

References
PMID 26443744

Pathway: Phospholipid Biosynthesis CL(12:0/14:1(11Z)/16:1(9Z)/26:1(9Z)) (PW757960)